Phenylalanine metabolism in Streptococcus anginosus
Subsystem of 1328.24 (emmamglass/PATHGENN), a genome-scale metabolic model of Streptococcus anginosus. It holds 13 reactions and 12 genes.
The model file names no subsystems; reactions are grouped by the subsystem or pathway that their identifiers have in BiGG, VMH, KEGG or MetaCyc, so a group may be only a fragment of its pathway.
Identifiers like tje:TJEJU_2939 are KEGG genes, often of other species, which seem to stand in for this genome's matching genes.

reaction | equation | compartment | EC | gene rule | PMID
rxn04598_c: trans-Cinnamate,NADH:oxygen oxidoreductase (2,3-hydroxylating) | (E)-Cinnamate + NADH + O2 + H+ -> cis-3-(3-Carboxyethenyl)-3,5-cyclohexadiene-1,2-diol + NAD | cytosol | 1.14.12.19 | tje:TJEJU_2939 | -
rxn04597_c: 3-phenylpropanoate,NADH:oxygen oxidoreductase (2,3-hydroxylating) | Phenylpropanoate + NADH + O2 + H+ -> cis-3-(3-carboxyethyl)-3,5-cyclohexadiene-1,2-diol + NAD | cytosol | 1.14.12.19 | tje:TJEJU_2939 | -
rxn33688_c: Caffeoyl-CoA O-methyltransferase | Caffeoyl-CoA + S-Adenosyl-L-methionine <-> Feruloyl-CoA + S-Adenosyl-homocysteine + H+ | cytosol | 2.1.1.104 | sgn:SGRA_1551 | -
rxn38254_c: Phenylalanine Transaminase | Phenylpyruvate + L-Glutamate <-> L-Phenylalanine + 2-Oxoglutarate | cytosol | 2.6.1.1, 2.6.1.5, 2.6.1.57 | mdv:C5Q96_00430 | -
rxn00489_c: L-Phenylalanine:oxygen 2-oxidoreductase (decarboxylating) | O2 + L-Phenylalanine -> 2-Phenylacetamide + H2O + CO2 | cytosol | 1.11.1.21, 1.11.1.7, 1.13.12.9 | - | -
rxn32389_c: 2-phenylacetamide amidohydrolase | H+ + 2-Phenylacetamide + H2O <-> PACT + NH3 | cytosol | 3.5.1.4 | vei:Veis_0353 or lagg:B0E33_10030 or fbt:D770_25305 | -
rxn30045_c: Phenylacetate-Coa Ligase | ATP + CoA + PACT -> Phenylacetyl-CoA + PPi + AMP + 2 H+ | cytosol | 6.2.1.30 | dwd:DSCW_47150 or dba:Dbac_1405 | -
rxn32711_c: Acetaldehyde Dehydrogenase (Acetylating) | NAD + CoA + Acetaldehyde <-> NADH + Acetyl-CoA + H+ | cytosol | 1.2.1.10 | sans:DK43_09700 | -
rxn00598_c: Succinyl-CoA:acetyl-CoA C-acyltransferase | Acetyl-CoA + Succinyl-CoA <-> 3-Oxoadipyl-CoA + CoA | cytosol | 2.3.1.-, 2.3.1.16, 2.3.1.174 | - | -
rxn37809_c: 3-Hydroxyadipyl-Coa Dehydrogenase | NAD + (3S)-3-Hydroxyadipyl-CoA <-> 3-Oxoadipyl-CoA + NADH + H+ | cytosol | 1.1.1.157, 1.1.1.35 | sans:DK43_05425 | -
rxn37816_c: 2,3-Dehydroadipyl-Coa Hydratase | (3S)-3-Hydroxyadipyl-CoA <-> 5-Carboxy-2-pentenoyl-CoA + H2O | cytosol | 4.2.1.17 | dex:HWD60_13890 | -
rxn04604_c: 2-hydroxy-6-ketononotrienedioate hydrolase | 2-Hydroxy-6-ketononatrienedioate + H2O -> Oxopent-4-enoate + H+ + Fumarate | cytosol | 3.7.1.-, 3.7.1.14 | btf:YBT020_16225 | -
rxn01895_c: 2-Hydroxy-6-Oxonona-2,4-Diene-1,9-Dioate Succinylhydrolase | 2-Hydroxy-6-oxonona-2,4-diene-1,9-dioate + H2O -> Succinate + H+ + Oxopent-4-enoate | cytosol | 3.7.1.-, 3.7.1.14 | btf:YBT020_16225 | -